Organism: Saccharomyces cerevisiae
Category: Metabolite Pathway / Metabolic

## Summary
The biosynthesis of cardiolipin (CL) begins in the endoplasmic reticulum. Glycerone phosphate interacts with an NADPH resulting in the release of NADP and glycerol 3-phosphate. Glycerol 3-phosphate reacts with glycerol-3-phosphate O-acyltransferase resulting in the release of 1-acyl-sn-glycerol 3-phosphate (lysophosphatidic acid or LysoPA). The resulting compound reacts with an acyl-CoA via lysophosphatidate acyltransferase, resulting in the release of a phosphatidic acid (PA or 1,2-diacyl-sn-glycerol 3-phosphate). Phosphatidic acid is transported to the mitochondrial outer membrane. Once in, it gets transported into the mitochondrial inner membrane. The phosphatidic acid reacts with cytidine triphosphate through a phosphatidate cytidyltransferase resulting in the release of a CDP-diacylglycerol (CDP-DG). The resulting compound reacts with a glycerol 3-phosphate through a CDP-diacylglycerol-glycerol-3-phosphate 3-phosphatidyltransferase resulting in the release of cytidine monophosphate and phosphatidylglycerophosphate (PGP). PGP reacts with phosphatidylglycerophosphatase GEP4 resulting in the release of phosphatidylglycerol (PG). PG reacts with a CDP-DG through a cardiolipin synthase resulting in the release of CL and cytidine monophosphate. Cardiolipin remodelling begins with the removal of an acyl chain to form 1-monolysocardiolipin (1-MLCL) via the lipase Cld1p. This is followed by the enzyme Taz1p transferring an acyl chain from a phospholipid (e.g. phosphatidylcholine) to reform cardiolipin.

## Steps
1. Hydrogen Ion + Glycerone phosphate + NADPH => NADP + Glycerol 3-phosphate
2. (2E)-Hexadecenoyl-CoA + Glycerol 3-phosphate => Coenzyme A + 1-palmitoylglycerol 3-phosphate; enzyme: Glycerol-3-phosphate O-acyltransferase (GPT2, SCT1)
3. Palmityl-CoA + 1-palmitoylglycerol 3-phosphate => Coenzyme A + PA(15:1(11Z)/15:1(11Z)); enzyme: oleoyl-CoA: lysophosphatidate acyltransferase (LOA1, ALE1, TGL4, SLC1, TGL5)
4. Transport: PA(15:1(11Z)/15:1(11Z)) [Mitochondrial Outer Membrane] => PA(15:1(11Z)/15:1(11Z)) [Inner Membrane]; transporter: Ups1/Mdm35p heterodimer (UPS1, MDM35)
5. Transport: PA(15:1(11Z)/15:1(11Z)) [Endoplasmic Reticulum] => PA(15:1(11Z)/15:1(11Z)) [Mitochondrial Outer Membrane]; transporter: ERMES COMPLEX (MMM1, MDM12, MDM10, MDM34)
6. Cytidine triphosphate + PA(15:1(11Z)/15:1(11Z)) + Hydrogen Ion => CDP-DG(15:1(11Z)/15:1(11Z)) + Pyrophosphate; enzyme: Phosphatidate cytidylyltransferase (CDS1, TAM41); EC 2.7.7.41
7. CDP-DG(15:1(11Z)/15:1(11Z)) + Glycerol 3-phosphate => Cytidine monophosphate + Hydrogen Ion + PGP(15:1(11Z)/15:1(11Z)); enzyme: CDP-diacylglycerol--glycerol-3-phosphate 3-phosphatidyltransferase (PGS1); EC 2.7.8.5
8. Water + PGP(15:1(11Z)/15:1(11Z)) => PG(15:1(11Z)/15:1(11Z)) + Phosphate; enzyme: Phosphatidylglycerophosphatase GEP4, mitochondrial (GEP4); EC 3.1.3.27
9. PG(15:1(11Z)/15:1(11Z)) + CDP-DG(16:0/26:0) => Cytidine monophosphate + CL(15:1(11Z)/15:1(11Z)/16:0/26:0) + Hydrogen Ion; enzyme: Cardiolipin synthase (CMP-forming) (CRD1); EC 2.7.8.41
10. CL(15:1(11Z)/15:1(11Z)/16:0/26:0) => CL(15:1(11Z)/15:1(11Z)/16:0/26:0) (the change is not specified)
11. CL(15:1(11Z)/15:1(11Z)/16:0/26:0) => 1-MLCL(0:0/16:0/16:0/16:0); enzyme: lipase Cldp1 (CENPK1137D_3078)
12. 1-MLCL(0:0/16:0/16:0/16:0) => 2-MLCL(16:0/16:0/16:0/0:0)
13. 2-MLCL(16:0/16:0/16:0/0:0) => 2-MLCL(16:0/16:0/16:0/0:0) (the change is not specified)
14. 2-MLCL(16:0/16:0/16:0/0:0) => CL(15:1(11Z)/15:1(11Z)/16:0/26:0); enzyme: transacylase Taz1p (CENPK1137D_1833)

## Proteins
Glycerol-3-phosphate O-acyltransferase 2 (GPT2, P36148); Glycerol-3-phosphate O-acyltransferase 1 (SCT1, P32784); acyl-CoA:lyso-phospholipid acyltransferase (ALE1, Q08548); Probable 1-acyl-sn-glycerol-3-phosphate acyltransferase (SLC1, P33333); Lipase 4 (TGL4, P36165); Lysophosphatidic acid:oleoyl-CoA acyltransferase 1 (LOA1, Q06508); Lipase 5 (TGL5, Q12043); CDP-diacylglycerol--glycerol-3-phosphate 3-phosphatidyltransferase (PGS1, P25578); Phosphatidate cytidylyltransferase, mitochondrial (TAM41, P53230); Phosphatidylglycerophosphatase GEP4, mitochondrial (GEP4, P38812); Protein UPS1, mitochondrial (UPS1, Q05776); Mitochondrial distribution and morphology protein 34 (MDM34, P53083); Phosphatidate cytidylyltransferase (CDS1, P38221); Mitochondrial distribution and morphology protein 35 (MDM35, O60200); Maintenance of mitochondrial morphology protein 1 (MMM1, P41800); Mitochondrial distribution and morphology protein 10 (MDM10, P18409); Mitochondrial distribution and morphology protein 12 (MDM12, Q92328); Cardiolipin synthase (CMP-forming) (CRD1, Q07560); lipase Cldp1 (CENPK1137D_3078, N1P9W4); transacylase Taz1p (CENPK1137D_1833, N1NWI7)

## Metabolites
(2E)-Hexadecenoyl-CoA; 1-MLCL(0:0/16:0/16:0/16:0); 1-palmitoylglycerol 3-phosphate; 2-MLCL(16:0/16:0/16:0/0:0); CDP-DG(15:1(11Z)/15:1(11Z)); CDP-DG(16:0/26:0); CL(15:1(11Z)/15:1(11Z)/16:0/26:0); Coenzyme A; Cytidine monophosphate; Cytidine triphosphate; Glycerol 3-phosphate; Glycerone phosphate; Hydrogen Ion; NADP; NADPH; PA(15:1(11Z)/15:1(11Z)); PG(15:1(11Z)/15:1(11Z)); PGP(15:1(11Z)/15:1(11Z)); Palmityl-CoA; Phosphate; Pyrophosphate; Water

## References
PMID 8196651, PMID 7961476, PMID 15210723, PMID 7476212, PMID 8789261, PMID 9169874, PMID 11544256, PMID 8196765, PMID 24374639, PMID 7608137, PMID 1332308, PMID 8972579, PMID 8203164

Pathway: Cardiolipin Biosynthesis CL(15:1(11Z)/15:1(11Z)/16:0/26:0) (SMP0010981, PW011839)